Glycine and Serine Metabolism in an organism or community that the file does not name
Subsystem of ThominisUnknown (maureencarey/paradigm), a genome-scale metabolic model of an organism or community that the file does not name. It holds 7 reactions and 4 genes.
The model file names no subsystems; reactions are grouped by the subsystem or pathway that their identifiers have in BiGG, VMH, KEGG or MetaCyc, so a group may be only a fragment of its pathway.

1. D-serine dehydrogenase (DSERDHr)
   Nicotinamide adenine dinucleotide phosphate + D-Serine => 2-Aminomalonate semialdehyde + H+ + Nicotinamide adenine dinucleotide phosphate - reduced  (cytoplasm)
   Genes: THOM_1982-t26_1-p1

2. Glycine hydroxymethyltransferase, reversible (GHMT2r), EC 2.1.2.1
   L-Serine + 5,6,7,8-Tetrahydrofolate => Glycine + H2O + 5,10-Methylenetetrahydrofolate  (cytoplasm)
   Genes: THOM_0167-t26_1-p1 or THOM_2625-t26_1-p1

3. Glycine C-acetyltransferase (GLYAT), EC 2.3.1.37, 2.3.1.29
   Acetyl-CoA + Glycine => L-2-Amino-3-oxobutanoate + Coenzyme A  (cytoplasm)
   Genes: THOM_1335-t26_1-p1

4. L-serine dehydrogenase (LSERDHr), EC 1.1.1.276
   Nicotinamide adenine dinucleotide phosphate + L-Serine => 2-Aminomalonate semialdehyde + H+ + Nicotinamide adenine dinucleotide phosphate - reduced  (cytoplasm)
   Genes: THOM_1982-t26_1-p1

5. Phosphoglycerate dehydrogenase (PGCD), EC 1.1.1.95
   3-Phospho-D-glycerate + Nicotinamide adenine dinucleotide => 3-Phosphohydroxypyruvate + H+ + Nicotinamide adenine dinucleotide - reduced  (cytoplasm)

6. Phosphoserine transaminase (PSERT), EC 2.6.1.52
   3-Phosphohydroxypyruvate + L-Glutamate => 2-Oxoglutarate + O-Phospho-L-serine  (cytoplasm)

7. Homoserine dehydrogenase  NADH   irreversible (HSDxi), EC 1.1.1.3
   L-Aspartate 4-semialdehyde + H+ + Nicotinamide adenine dinucleotide - reduced => L-Homoserine + Nicotinamide adenine dinucleotide  (cytoplasm)